# Amino sugar and nucleotide sugar metabolism - Escherichia coli NA114 (UPEC)
KEGG pathway ena00520
Organism: Escherichia coli NA114 (UPEC) (Prokaryotes > Bacteria > Enterobacteria > Escherichia)
The steps and any description are KEGG's general ones. This genome's genes are matched to them by orthology.
Class: Metabolism > Glycan biosynthesis and metabolism

## UDP-GlcNAc biosynthesis, prokaryotes, Fru-6P => UDP-GlcNAc (module M00909, complete in this genome)
1) D-Fructose 6-phosphate => D-Glucosamine 6-phosphate. L-Glutamine + D-Fructose 6-phosphate <=> L-Glutamate + D-Glucosamine 6-phosphate (R00768, EC 2.6.1.16). Catalysed by glutamine---fructose-6-phosphate transaminase (isomerizing): glmS (ECNA114_3878).
2) D-Glucosamine 6-phosphate <=> alpha-D-Glucosamine 1-phosphate. alpha-D-Glucosamine 1-phosphate <=> D-Glucosamine 6-phosphate (R02060, EC 5.4.2.10). Catalysed by phosphoglucosamine mutase: glmM (ECNA114_3255).
3) alpha-D-Glucosamine 1-phosphate => N-Acetyl-alpha-D-glucosamine 1-phosphate. Acetyl-CoA + alpha-D-Glucosamine 1-phosphate <=> CoA + N-Acetyl-alpha-D-glucosamine 1-phosphate (R05332, EC 2.3.1.157). Catalysed by bifunctional UDP-N-acetylglucosamine pyrophosphorylase / glucosamine-1-phosphate N-acetyltransferase: glmU (ECNA114_3879).
4) N-Acetyl-alpha-D-glucosamine 1-phosphate => UDP-N-acetyl-alpha-D-glucosamine. UTP + N-Acetyl-alpha-D-glucosamine 1-phosphate <=> Diphosphate + UDP-N-acetyl-alpha-D-glucosamine (R00416, EC 2.7.7.23). Catalysed by bifunctional UDP-N-acetylglucosamine pyrophosphorylase / glucosamine-1-phosphate N-acetyltransferase: glmU.

## UDP-Glc biosynthesis, Glc => UDP-Glc (module M00549, complete in this genome)
1) alpha-D-Glucose => alpha-D-Glucose 6-phosphate. ATP + alpha-D-Glucose <=> ADP + alpha-D-Glucose 6-phosphate (R01786, EC 2.7.1.2). Catalysed by glucokinase: glk (ECNA114_2470).
2) alpha-D-Glucose 6-phosphate <=> D-Glucose 1-phosphate. D-Glucose 1-phosphate <=> alpha-D-Glucose 6-phosphate (R00959, EC 5.4.2.2). Catalysed by phosphoglucomutase: pgm (ECNA114_0627).
3) D-Glucose 1-phosphate <=> UDP-glucose. UTP + D-Glucose 1-phosphate <=> Diphosphate + UDP-glucose (R00289, EC 2.7.7.9). Catalysed by UTP--glucose-1-phosphate uridylyltransferase: galU (ECNA114_1406), galU1 (ECNA114_2140).

## GDP-Man biosynthesis, Fru-6P => GDP-Man (module M01000, complete in this genome)
1) D-Fructose 6-phosphate <=> D-Mannose 6-phosphate. D-Mannose 6-phosphate <=> D-Fructose 6-phosphate (R00772, EC 5.3.1.8). Catalysed by mannose-6-phosphate isomerase: manA (ECNA114_1660).
2) D-Mannose 6-phosphate <=> D-Mannose 1-phosphate (R01818, EC 5.4.2.8). Catalysed by phosphomannomutase: cpsG (ECNA114_2146).
3) D-Mannose 1-phosphate <=> GDP-mannose. GTP + D-Mannose 1-phosphate <=> Diphosphate + GDP-mannose (R00885, EC 2.7.7.13). Catalysed by mannose-1-phosphate guanylyltransferase: cpsB (ECNA114_2147).

## UDP-Gal biosynthesis, Gal => UDP-Gal (module M00554, complete in this genome)
1) alpha-D-Galactose => alpha-D-Galactose 1-phosphate. ATP + alpha-D-Galactose <=> ADP + alpha-D-Galactose 1-phosphate (R01092, EC 2.7.1.6). Catalysed by galactokinase: galK (ECNA114_0687).
2) alpha-D-Galactose 1-phosphate <=> UDP-alpha-D-galactose. UDP-glucose + alpha-D-Galactose 1-phosphate <=> D-Glucose 1-phosphate + UDP-alpha-D-galactose (R00955, EC 2.7.7.12). Catalysed by UDPglucose--hexose-1-phosphate uridylyltransferase: galT (ECNA114_0688).

## Further reactions
UDP-N-acetyl-alpha-D-glucosamine => UDP-N-acetyl-3-(1-carboxyvinyl)-D-glucosamine. Phosphoenolpyruvate + UDP-N-acetyl-alpha-D-glucosamine <=> UDP-N-acetyl-3-(1-carboxyvinyl)-D-glucosamine + Orthophosphate (R00660, EC 2.5.1.7). Catalysed by UDP-N-acetylglucosamine 1-carboxyvinyltransferase: murA (ECNA114_3268).
1,6-Anhydro-N-acetyl-beta-muramate => N-Acetylmuramic acid 6-phosphate. ATP + 1,6-Anhydro-N-acetyl-beta-muramate + H2O <=> ADP + N-Acetylmuramic acid 6-phosphate (R12755, EC 2.7.1.170). Catalysed by anhydro-N-acetylmuramic acid kinase: ECNA114_1688.
UDP-glucose => UDP-glucuronate. UDP-glucose + H2O + 2 NAD+ <=> UDP-glucuronate + 2 NADH + 2 H+ (R00286, EC 1.1.1.22). Catalysed by UDPglucose 6-dehydrogenase: ECNA114_0878.
N-Acetyl-D-glucosamine => N-Acetyl-D-glucosamine 6-phosphate. ATP + N-Acetyl-D-glucosamine <=> ADP + N-Acetyl-D-glucosamine 6-phosphate (R01201, EC 2.7.1.59). Catalysed by N-acetylglucosamine kinase: ycfX (ECNA114_1177).
UDP-glucose <=> UDP-alpha-D-galactose (R00291, EC 5.1.3.2). Catalysed by UDP-glucose 4-epimerase: ECNA114_0689.
D-Glucosamine 6-phosphate => D-Fructose 6-phosphate. D-Glucosamine 6-phosphate + H2O <=> D-Fructose 6-phosphate + Ammonia (R00765, EC 3.5.99.6). Catalysed by glucosamine-6-phosphate deaminase: nagB (ECNA114_0607).
UDP-N-acetyl-alpha-D-glucosamine <=> UDP-N-acetyl-D-mannosamine (R00420, EC 5.1.3.14). Catalysed by UDP-N-acetylglucosamine 2-epimerase (non-hydrolysing): wecB (ECNA114_3924).
Chitin => N-Acetyl-D-glucosamine. Chitin + H2O <=> N-Acetyl-D-glucosamine + Chitin (R01206, EC 3.2.1.14). Catalysed by bifunctional chitinase/lysozyme: chiA (ECNA114_3413).
N-Acetyl-D-mannosamine => N-Acetyl-D-mannosamine 6-phosphate. ATP + N-Acetyl-D-mannosamine <=> ADP + N-Acetyl-D-mannosamine 6-phosphate (R02705, EC 2.7.1.60). Catalysed by N-acylmannosamine kinase: nanK (ECNA114_3295).
N-Acetyl-D-mannosamine 6-phosphate <=> N-Acetyl-D-glucosamine 6-phosphate. N-Acetyl-D-glucosamine 6-phosphate <=> N-Acetyl-D-mannosamine 6-phosphate (R02087, EC 5.1.3.9). Catalysed by N-acylglucosamine-6-phosphate 2-epimerase: nanE (ECNA114_3296).
N-Acetyl-D-glucosamine 6-phosphate => D-Glucosamine 6-phosphate. N-Acetyl-D-glucosamine 6-phosphate + H2O <=> D-Glucosamine 6-phosphate + Acetate (R02059, EC 3.5.1.25). Catalysed by N-acetylglucosamine-6-phosphate deacetylase: nagA (ECNA114_0606).
N-Acetyl-D-glucosamine => N-Acetyl-D-glucosamine 6-phosphate. Protein N(pi)-phospho-L-histidine + N-Acetyl-D-glucosamine <=> Protein histidine + N-Acetyl-D-glucosamine 6-phosphate (R05199, EC 2.7.1.193). Catalysed by sugar PTS system EIIA component: crr (ECNA114_2494); N-acetylglucosamine PTS system EIICBA or EIICB component: nagE (ECNA114_0609).
Chitin => Chitobiose. Chitin + H2O <=> Chitobiose + Chitin (R02334, EC 3.2.1.14). Catalysed by bifunctional chitinase/lysozyme: chiA.
Chitobiose => N-Acetyl-D-glucosamine. Chitobiose + H2O <=> 2 N-Acetyl-D-glucosamine (R00022, EC 3.2.1.52). Catalysed by beta-N-acetylhexosaminidase: nagZ (ECNA114_1165).
N-Acetylmuramic acid 6-phosphate <=> N-Acetyl-D-glucosamine 6-phosphate. (R)-Lactate + N-Acetyl-D-glucosamine 6-phosphate <=> N-Acetylmuramic acid 6-phosphate + H2O (R08555, EC 4.2.1.126). Catalysed by N-acetylmuramic acid 6-phosphate etherase: yfeU (ECNA114_2503).
N-Acetylmuramate => N-Acetylmuramic acid 6-phosphate. N-Acetylmuramate + Protein N(pi)-phospho-L-histidine <=> N-Acetylmuramic acid 6-phosphate + Protein histidine (R08559, EC 2.7.1.192). Catalysed by sugar PTS system EIIA component: crr; N-acetylmuramic acid PTS system EIICB component: ECNA114_2504.
alpha-D-Glucose 6-phosphate <=> beta-D-Fructose 6-phosphate (R02740, EC 5.3.1.9). Catalysed by glucose-6-phosphate isomerase: pgi (ECNA114_4181).
alpha-D-Glucose 6-phosphate <=> D-Fructose 6-phosphate (R13199, EC 5.3.1.9). Catalysed by glucose-6-phosphate isomerase: pgi.
D-Glucose 1-phosphate <=> ADP-glucose. ATP + D-Glucose 1-phosphate <=> Diphosphate + ADP-glucose (R00948, EC 2.7.7.27). Catalysed by glucose-1-phosphate adenylyltransferase: glgC (ECNA114_3540).
D-Glucose 1-phosphate => dTDP-glucose. dTTP + D-Glucose 1-phosphate <=> Diphosphate + dTDP-glucose (R02328, EC 2.7.7.24). Catalysed by glucose-1-phosphate thymidylyltransferase: rffH2 (ECNA114_2137), rffH (ECNA114_3927).
D-Mannose => D-Mannose 6-phosphate. Protein N(pi)-phospho-L-histidine + D-Mannose <=> Protein histidine + D-Mannose 6-phosphate (R02630, EC 2.7.1.191). Catalysed by mannose PTS system EIIAB component: ECNA114_1862; mannose PTS system EIIC component: ECNA114_1863; mannose PTS system EIID component: ECNA114_1864.
D-Fructose => D-Fructose 6-phosphate. ATP + D-Fructose <=> ADP + D-Fructose 6-phosphate (R00760, EC 2.7.1.4). Catalysed by fructokinase: ECNA114_0371, ECNA114_2809, ECNA114_3801.
D-Glucose => alpha-D-Glucose 6-phosphate. Protein N(pi)-phospho-L-histidine + D-Glucose <=> Protein histidine + alpha-D-Glucose 6-phosphate (R02738, EC 2.7.1.199). Catalysed by sugar PTS system EIIA component: crr; glucose PTS system EIICB or EIICBA component: ECNA114_1158; maltose/glucose PTS system EIICB component: ECNA114_1668, ECNA114_2874; glucose PTS system EIICBA or EIICB component: ptsG (ECNA114_4123).
N-Acetyl-D-galactosamine => N-Acetyl-D-galactosamine 6-phosphate. N-Acetyl-D-galactosamine + Protein N(pi)-phospho-L-histidine <=> N-Acetyl-D-galactosamine 6-phosphate + Protein histidine (R08366, EC 2.7.1.-). Catalysed by N-acetylgalactosamine PTS system EIIA component: agaF (ECNA114_3218); N-acetylgalactosamine PTS system EIIB component: agaV (ECNA114_3215); N-acetylgalactosamine PTS system EIIC component: agaW (ECNA114_3216); N-acetylgalactosamine PTS system EIID component: agaE (ECNA114_3217).
N-Acetyl-D-galactosamine 6-phosphate => D-Galactosamine 6-phosphate. N-Acetyl-D-galactosamine 6-phosphate + H2O <=> D-Galactosamine 6-phosphate + Acetate (R05168, EC 3.5.1.-). Catalysed by N-acetylgalactosamine-6-phosphate deacetylase: agaA (ECNA114_3219).
D-Galactosamine => D-Galactosamine 6-phosphate. D-Galactosamine + Protein N(pi)-phospho-L-histidine <=> D-Galactosamine 6-phosphate + Protein histidine (R08367, EC 2.7.1.-). Catalysed by N-acetylgalactosamine PTS system EIIA component: agaF; galactosamine PTS system EIIB component: agaB (ECNA114_3222); galactosamine PTS system EIIC component: agaC (ECNA114_3223); galactosamine PTS system EIID component: agaD (ECNA114_3224).

## Modules complete in this genome
UDP-Glc biosynthesis, Glc => UDP-Glc (M00549)
UDP-Gal biosynthesis, Gal => UDP-Gal (M00554)
UDP-GlcNAc biosynthesis, prokaryotes, Fru-6P => UDP-GlcNAc (M00909)
GDP-Man biosynthesis, Fru-6P => GDP-Man (M01000)
